biotin biosynthesis I in Lachnospiraceae bacterium MD335
Subsystem of 1235793.0 (lanl/friendlyNets), a genome-scale metabolic model of Lachnospiraceae bacterium MD335. It holds 9 reactions and 3 genes.
The model file names no subsystems; reactions are grouped by the subsystem or pathway that their identifiers have in BiGG, VMH, KEGG or MetaCyc, so a group may be only a fragment of its pathway.

1. rxn41452_c0, EC 2.1.1.197
   S-Adenosyl-L-methionine + Malonyl-acyl-carrierprotein- => S-Adenosyl-homocysteine + Malonyl-acp-methyl-ester  (cytosol)

2. 3-oxo-glutaryl-[acp] methyl ester synthase
   Malonyl-acp-methyl-ester + Malonyl-acyl-carrierprotein- <=> CO2 + ACP + 3-Ketoglutaryl-ACP-methyl-ester  (cytosol)
   Genes: EOS53083.1

3. 3-oxo-glutaryl-[acp] methyl ester reductase, EC 1.1.1.100
   3-Ketoglutaryl-ACP-methyl-ester + NADPH + H+ <=> 3-Hydroxyglutaryl-ACP-methyl-ester + NADP  (cytosol)
   Genes: EOS53082.1

4. RXN-11477, EC 4.2.1.59
   3-Hydroxyglutaryl-ACP-methyl-ester => Enoylglutaryl-ACP-methyl-esters + H2O  (cytosol)
   Genes: EOS53084.1

5. RXN-11478, EC 1.3.1.10
   NADPH + H+ + Enoylglutaryl-ACP-methyl-esters => Glutaryl-ACP-methyl-esters + NADP  (cytosol)

6. RXN-11479, EC 2.3.1.41
   Malonyl-acyl-carrierprotein- + Glutaryl-ACP-methyl-esters => CO2 + ACP + 3-Ketopimeloyl-ACP-methyl-esters  (cytosol)

7. 3-oxo-pimeloyl-[acp] methyl ester reductase, EC 1.1.1.100
   3-Ketopimeloyl-ACP-methyl-esters + NADPH + H+ <=> NADP + 3-hydroxypimeloyl-ACP-methyl-esters  (cytosol)
   Genes: EOS53082.1

8. RXN-11481, EC 4.2.1.59
   3-hydroxypimeloyl-ACP-methyl-esters => Enoylpimeloyl-ACP-methyl-esters + H2O  (cytosol)
   Genes: EOS53084.1

9. RXN-11482, EC 1.3.1.10
   NADPH + H+ + Enoylpimeloyl-ACP-methyl-esters => NADP + O-[S-(6-methoxycarbonylhexanoyl)pantetheine-4'-phosphoryl]-L-serine(1-) residue  (cytosol)